One subsystem of 2016_01_26_model (marichards/methanococcus), a genome-scale metabolic model of an organism or community that the file does not name: 10 reactions and 7 genes.

1. O-Acetyl-L-homoserine acetate-lyase (adding methanethiol), EC 2.5.1.49
   O-Acetyl-L-homoserine + H2S2O3 + trdrd → trdox + Homocysteine + Sulfite + Acetate  (cytosol)
   Genes: mmp0012

2. 5-Methyltetrahydropteroyltri-L-glutamate:L-homocysteine, EC 2.1.1.14
   Homocysteine + 5-Methyltetrahydropteroyltri-L-glutamate ⇌ L-Methionine + Tetrahydropteroyltri-L-glutamate  (cytosol)
   Genes: mmp0401

3. ATP:L-methione S-adenosyltransferase, EC 2.5.1.6
   L-Methionine + H2O + ATP → Phosphate + PPi + S-Adenosyl-L-methionine  (cytosol)
   Genes: mmp1640

4. Homocysteine Synthesis
   L-Aspartate4-semialdehyde + H2S + H2 ⇌ Homocysteine + H2O  (cytosol)
   Genes: mmp1358 and mmp1359

5. Methionine Synthase
   Homocysteine + 5-Methyl-H4MPT → L-Methionine + H4MPT  (cytosol)
   Genes: mmp0401

6. L-Homoserine:NADP+ oxidoreductase, EC 1.1.1.3
   H+ + NADPH + L-Aspartate4-semialdehyde → NADP + L-Homoserine  (cytosol)
   Genes: mmp1702

7. ATP:L-homoserine O-phosphotransferase, EC 2.7.1.39
   L-Homoserine + ATP ⇌ ADP + O-Phospho-L-homoserine  (cytosol)
   Genes: mmp0295

8. O-Acetyl-L-homoserine acetate-lyase (adding methanethiol), EC 2.5.1.49, 4.2.99.8, 4.2.99.10
   O-Acetyl-L-homoserine + H2S → H+ + Homocysteine + Acetate  (cytosol)
   Genes: mmp0012

9. L-Homoserine:NAD+ oxidoreductase, EC 1.1.1.3
   H+ + NADH + L-Aspartate4-semialdehyde → NAD + L-Homoserine  (cytosol)
   Genes: mmp1702

10. O-Succinyl-L-homoserine succinate-lyase (adding cysteine), EC 2.5.1.48, 4.2.99.9, 2.5.1.-
   H2S + O-Succinyl-L-homoserine → H+ + Homocysteine + Succinate  (cytosol)
   Genes: mmp0012

Genes: mmp0012, mmp0401, mmp1702, mmp0295, mmp1640, mmp1358, mmp1359

Subsystem: Methionine Biosynthesis